bin_003 (David-Lee86/min-com-choc): adenosine nucleotides degradation II
Organism: an organism or community that the file does not name
5 reactions and 9 genes.

1. Adenosine 5'-monophosphate phosphohydrolase
   AMP + H2O → adenosine + phosphate  (cytosol)
   Genes: (bin_003_contig10_169705_169971_+) or (bin_003_contig10_169968_170456_+) or (bin_003_contig5_30738_31421_-) or (bin_003_contig10_275741_277450_-) or (bin_003_contig11_158054_158722_-) or (bin_003_contig6_287871_288653_+)

2. Adenosine aminohydrolase
   adenosine + H2O + H+ → inosine + ammonium  (cytosol)
   Genes: bin_003_contig10_189546_190067_+

3. inosine:orthophosphate ribosyltransferase
   inosine + phosphate ⇌ hypoxanthine + α-D-ribose-1-phosphate  (cytosol)
   Genes: (bin_003_contig13_263680_264393_+) or (bin_003_contig10_384671_384955_-)

4. Xanthine:NAD+ oxidoreductase
   hypoxanthine + NAD+ + H2O → xanthine + NADH + H+  (cytosol)

5. xanthine:NAD+ oxidoreductase
   xanthine + NAD+ + H2O ⇌ urate + NADH + H+  (cytosol)

Genes: bin_003_contig10_169705_169971_+, bin_003_contig10_169968_170456_+, bin_003_contig5_30738_31421_-, bin_003_contig10_275741_277450_-, bin_003_contig11_158054_158722_-, bin_003_contig6_287871_288653_+, bin_003_contig13_263680_264393_+, bin_003_contig10_384671_384955_-, bin_003_contig10_189546_190067_+